Sphingolipid metabolism in an organism or community that the file does not name
Subsystem of BC05_46 (blhansen/GEM_method_review), a genome-scale metabolic model of an organism or community that the file does not name. It holds 11 reactions and 6 genes.
The model file names no subsystems; reactions are grouped by the subsystem or pathway that their identifiers have in BiGG, VMH, KEGG or MetaCyc, so a group may be only a fragment of its pathway.

1. dihydrosphingosine N-acyltransferase (DSAT)
   fatty acyl-CoA + sphinganine(1+) → coenzyme A(4-) + dihydroceramide + 5 H+  (cytoplasm)

2. RE2675 (RE2675C)
   dihydroceramide + H+ + NADH(2-) + dioxygen → N-acylsphingosine + 2 H2O + NAD(1-)  (cytoplasm)

3. Sphingomyelin synthase (homo sapiens) (SMS)
   N-acylsphingosine + H+ + phosphatidylcholine → diglyceride + sphingomyelin d18:1(1+)  (cytoplasm)
   Genes: HGNC:29799

4. sphingomyelin deacylase (SPHMDAc)
   H2O + sphingomyelin d18:1(1+) → fatty acid anion + H+ + sphingosylphosphocholine acid  (cytoplasm)

5. Galactosylceramide sulfotransferase (GAL3ST12), EC 2.8.2.11
   Digalactosylceramide + 3'-phosphonato-5'-adenylyl sulfate(4-) → Digalactosylceramidesulfate + adenosine 3',5'-bismonophosphate(4-)  (Golgi apparatus)
   Genes: HGNC:24240

6. galactosidase, alpha (GLAl)
   Digalactosylceramide + H2O → D-galactose + N-acyl-beta-D-galactosylsphingosine  (lysosome)
   Genes: HGNC:4296

7. sphingoid base-phosphate phosphatase (sphinganine 1-phosphatase), endoplasmic reticulum (SBPP1er), EC 3.1.3, 3.1.3.-, 3.1.3.4
   H2O + sphinganine 1-phosphate(1-) → phosphate + sphinganine(1+)  (endoplasmic reticulum)
   Genes: HGNC:17720

8. Sphingosine-1-phosphate lyase (SGPL12r)
   H2O + sphingosine 1-phosphate(1-) → O-phosphonatoethanaminium(1-) + H+ + palmitate  (endoplasmic reticulum)
   Genes: HGNC:10817

9. Ceramide glucosyltransferase (UGCG)
   N-acylsphingosine + UDP-D-glucose(2-) → D-glucosyl-N-acylsphingosine + H+ + UDP(3-)  (endoplasmic reticulum)
   Genes: HGNC:12524

10. S-Adenosyl-L-methionine:methylethanolamine phosphate N-methyltransferase Glycerophospholipid metabolism EC:2.1.1.103 (r0788)
   N-methylethanolaminium phosphate(1-) + S-adenosyl-L-methionine ⇌ N,N-dimethylethanolamine phosphate + S-adenosyl-L-homocysteine + 2 H+  (cytoplasm)

11. S-Adenosyl-L-methionine:phosphodimethylethanolamine N-methyltransferase Glycerophospholipid metabolism EC:2.1.1.103 (r0789)
   N,N-dimethylethanolamine phosphate + S-adenosyl-L-methionine ⇌ S-adenosyl-L-homocysteine + choline phosphate(1-)  (cytoplasm)

Genes: HGNC:24240, HGNC:4296, HGNC:17720, HGNC:10817, HGNC:29799, HGNC:12524